Exchange and demand reactions in Borreliella burgdorferi
Subsystem of 139.96 (emmamglass/Bacterial_Pathogens_GENRE_Database), a genome-scale metabolic model of Borreliella burgdorferi. It holds 45 reactions.

Boundary reactions, extracellular, both ways: 5-10-Methylenetetrahydrofolate; 3-Methyl-2-oxobutanoate; hexacosanoate; Cl-; TPP; Dethiobiotin; 3MOP; Mn2+; L-met-L-ala; Co3+; Ca2+; Episterol; L-Histidine; K+; Sulfite; Na+; Fe2+; Mg; FADH2; H+; D-glucose-6-phosphate; Phosphate; methymenaquinol 7; L-Alanine; L-Arginine; L-Asparagine; L-Aspartate; L-Cysteine; L-Glutamine; L-Glutamate; Glycine; L-Isoleucine; L-Leucine; L-Lysine; L-Methionine; L-Phenylalanine; L-Proline; L-Serine; L-Threonine; L-Tryptophan; L-Tyrosine; L-Valine; D-Glucose; Co2+.

Boundary reactions, cytosol, leaves the system: Biomass.